Tryptophan metabolism in Staphylococcus aureus B40723
Subsystem of AGORA2 Staphylococcus aureus B40723, a genome-scale metabolic model of Staphylococcus aureus B40723, version 2.01. It holds 9 reactions and 14 genes.

reaction | equation | compartment | EC | gene rule | PMID
Acetyl Coenzyme A C-Acetyltransferase | 2 Acetyl-CoA <-> Acetoacetyl-CoA + Coenzyme A | cytosol | 2.3.1.9 | (U1G_RS04935 or U1G_RS11165 or U1G_RS05535) or (U1G_RS05535 or U1G_RS11165) | -
anthranilate synthase | chorismate + L-glutamine -> anthranilate + L-glutamate + proton + Pyruvate | cytosol | 4.1.3.27 | 1157037.3.1279_1.peg or 1157037.3.1280_2.peg | -
anthranilate phosphoribosyltransferase | anthranilate + 5-Phospho-alpha-D-ribose 1-diphosphate -> Diphosphate + N-(5-Phospho-D-ribosyl)anthranilate | cytosol | 2.4.2.18 | 1157037.3.1281_5.peg | -
phosphoribosylanthranilate isomerase | N-(5-Phospho-D-ribosyl)anthranilate <-> 1-(2-Carboxyphenylamino)-1-deoxy-D-ribulose 5-phosphate | cytosol | 5.3.1.24 | 1157037.3.1283_6.peg | -
indole-3-glycerol-phosphate synthase | 1-(2-Carboxyphenylamino)-1-deoxy-D-ribulose 5-phosphate + proton -> C-(3-Indolyl)-glycerol 3-phosphate + Carbon dioxide + Water | cytosol | 4.1.1.48 | 1157037.3.1282_9.peg | -
tryptophan synthase (indoleglycerol phosphate) | C-(3-Indolyl)-glycerol 3-phosphate + L-serine -> Glyceraldehyde 3-phosphate + Water + L-tryptophan | cytosol | 4.2.1.20 | 1157037.3.1284_11.peg or 1157037.3.1285_10.peg | -
(1S,2R)-1-C-(indol-3-yl)glycerol 3-phosphate | C-(3-Indolyl)-glycerol 3-phosphate <-> Glyceraldehyde 3-phosphate + Indole | cytosol | 4.2.1.20 | U1G_RS14985 and U1G_RS14990 | -
tryptophan synthase (indole) | Indole + L-serine -> Water + L-tryptophan | cytosol | 4.2.1.122, 4.2.1.20 | U1G_RS14985 and U1G_RS14990 | -
anthranilate synthase 2 | chorismate + Ammonium -> anthranilate + Water + proton + Pyruvate | cytosol | 4.1.3.27 | U1G_RS14960 and U1G_RS14965 | -

Genes: U1G_RS04935, U1G_RS11165, U1G_RS05535, 1157037.3.1281_5.peg, 1157037.3.1279_1.peg, 1157037.3.1280_2.peg, U1G_RS14960, U1G_RS14965, 1157037.3.1282_9.peg, 1157037.3.1283_6.peg, 1157037.3.1284_11.peg, 1157037.3.1285_10.peg, U1G_RS14985, U1G_RS14990